Pathway: Ascorbate and aldarate metabolism - Staphylococcus aureus subsp. aureus 11819-97 (CA-MRSA)
KEGG pathway suz00053
Organism: Staphylococcus aureus subsp. aureus 11819-97 (CA-MRSA) (Prokaryotes > Bacteria > Bacilli > Staphylococcus)
Genes are placed on KEGG's reference pathway by orthology. The organism may not use every step.
Class: Metabolism > Carbohydrate metabolism

## Reactions
* Ascorbate => L-Ascorbate 6-phosphate. Protein N(pi)-phospho-L-histidine + Ascorbate <=> Protein histidine + L-Ascorbate 6-phosphate (R07671, EC 2.7.1.194). Catalysed by ascorbate PTS system EIIA or EIIAB component: MS7_0321; ascorbate PTS system EIIB component: MS7_0320; ascorbate PTS system EIIC component: MS7_0319.
* D-Glucuronolactone <=> D-Glucarate. D-Glucuronolactone + NAD+ + 2 H2O <=> D-Glucarate + NADH + H+ (R02957, EC 1.2.1.3). Catalysed by aldehyde dehydrogenase (NAD+): aldA (MS7_0161), MS7_2138.
* 2,5-Dioxopentanoate <=> 2-Oxoglutarate. 2,5-Dioxopentanoate + NADP+ + H2O <=> 2-Oxoglutarate + NADPH + H+ (R00264, EC 1.2.1.3). Catalysed by aldehyde dehydrogenase (NAD+): aldA, MS7_2138.
